One subsystem of AGORA2 Enterococcus faecalis HIP11704, a genome-scale metabolic model of Enterococcus faecalis HIP11704, version 2.01: 18 reactions and 2 genes.

1. Hydrolysis of L-alanyl-L-aspartate, EC 3.4.11.23
   L-alanyl-L-aspartate + H2O ⇌ L-alanine + L-aspartate  (cytosol)
   Genes: EFHG_RS11155 or EFHG_RS06735

2. Hydrolysis of L-alanyl-L-glutamine, EC 3.4.11.23
   L-alanyl-L-glutamine + H2O ⇌ L-alanine + L-glutamine  (cytosol)
   Genes: EFHG_RS11155 or EFHG_RS06735

3. Hydrolysis of L-alanyl-L-glutamate, EC 3.4.11.23
   L-alanyl-L-glutamate + H2O ⇌ L-alanine + L-glutamate  (cytosol)
   Genes: EFHG_RS11155 or EFHG_RS06735

4. Hydrolysis of L-alanylglycine, EC 3.4.11.23
   L-alanylglycine + H2O ⇌ L-alanine + Glycine  (cytosol)
   Genes: EFHG_RS11155 or EFHG_RS06735

5. Hydrolysis of L-alanyl-L-histidine, EC 3.4.11.23
   L-alanyl-L-histidine + H2O ⇌ L-alanine + L-histidine  (cytosol)
   Genes: EFHG_RS11155 or EFHG_RS06735

6. Hydrolysis of L-alanyl-L-leucine, EC 3.4.11.23
   L-alanyl-L-leucine + H2O ⇌ L-alanine + L-leucine  (cytosol)
   Genes: EFHG_RS11155 or EFHG_RS06735

7. Hydrolysis of L-alanyl-L-threonine, EC 3.4.11.23
   L-alanyl-L-threonine + H2O ⇌ L-alanine + L-threonine  (cytosol)
   Genes: EFHG_RS11155 or EFHG_RS06735

8. Hydrolysis of L-methionyl-L-alanine, EC 3.4.11.23
   H2O + L-methionyl-L-alanine ⇌ L-alanine + L-methionine  (cytosol)
   Genes: EFHG_RS11155 or EFHG_RS06735

9. Hydrolysis of Glycyl-L-methionine, EC 3.4.11.23
   Glycyl-L-methionine + H2O ⇌ Glycine + L-methionine  (cytosol)
   Genes: EFHG_RS11155 or EFHG_RS06735

10. Hydrolysis of Glycyl-L-asparagine, EC 3.4.11.23
   Glycyl-L-asparagine + H2O ⇌ L-asparagine + Glycine  (cytosol)
   Genes: EFHG_RS11155 or EFHG_RS06735

11. Hydrolysis of Glycyl-L-aspartate, EC 3.4.11.23
   Glycyl-L-aspartate + H2O ⇌ L-aspartate + Glycine  (cytosol)
   Genes: EFHG_RS11155 or EFHG_RS06735

12. Hydrolysis of Glycyl-L-glutamine, EC 3.4.11.23
   Glycyl-L-glutamine + H2O ⇌ L-glutamine + Glycine  (cytosol)
   Genes: EFHG_RS11155 or EFHG_RS06735

13. Hydrolysis of Glycyl-L-glutamate, EC 3.4.11.23
   Glycyl-L-glutamate + H2O ⇌ L-glutamate + Glycine  (cytosol)
   Genes: EFHG_RS11155 or EFHG_RS06735

14. Hydrolysis of Glycylleucine, EC 3.4.11.2
   Glycylleucine + H2O ⇌ Glycine + L-leucine  (cytosol)
   Genes: EFHG_RS11155 or EFHG_RS06735

15. Hydrolysis of Glycylphenylalanine, EC 3.4.11.2
   Glycylphenylalanine + H2O ⇌ Glycine + L-phenylalanine  (cytosol)
   Genes: EFHG_RS11155 or EFHG_RS06735

16. Hydrolysis of Prolylglycine, EC 3.4.13.18
   Glycylproline + H2O ⇌ Glycine + L-proline  (cytosol)
   Genes: EFHG_RS11155 or EFHG_RS06735

17. Hydrolysis of Glycyl-L-tyrosine, EC 3.4.11.23
   Glycyl-L-tyrosine + H2O ⇌ Glycine + L-tyrosine  (cytosol)
   Genes: EFHG_RS11155 or EFHG_RS06735

18. Gly-Cys aminopeptidase
   Gly-Cys + H2O → L-cysteine + Glycine  (cytosol)
   Genes: EFHG_RS11155 or EFHG_RS06735

Genes: EFHG_RS11155, EFHG_RS06735

Subsystem: Peptide metabolism